AGORA2 Enterococcus faecalis D3: Peptide metabolism
Organism: Enterococcus faecalis D3
18 reactions and 2 genes.

- L-alanyl-L-aspartate + H2O <=> L-alanine + L-aspartate in the cytosol. Hydrolysis of L-alanyl-L-aspartate (EC 3.4.11.23), encoded by WMG_RS14495 or WMG_RS08585.
- L-alanyl-L-glutamine + H2O <=> L-alanine + L-glutamine in the cytosol. Hydrolysis of L-alanyl-L-glutamine (EC 3.4.11.23), encoded by WMG_RS14495 or WMG_RS08585.
- L-alanyl-L-glutamate + H2O <=> L-alanine + L-glutamate in the cytosol. Hydrolysis of L-alanyl-L-glutamate (EC 3.4.11.23), encoded by WMG_RS14495 or WMG_RS08585.
- L-alanylglycine + H2O <=> L-alanine + Glycine in the cytosol. Hydrolysis of L-alanylglycine (EC 3.4.11.23), encoded by WMG_RS14495 or WMG_RS08585.
- L-alanyl-L-histidine + H2O <=> L-alanine + L-histidine in the cytosol. Hydrolysis of L-alanyl-L-histidine (EC 3.4.11.23), encoded by WMG_RS14495 or WMG_RS08585.
- L-alanyl-L-leucine + H2O <=> L-alanine + L-leucine in the cytosol. Hydrolysis of L-alanyl-L-leucine (EC 3.4.11.23), encoded by WMG_RS14495 or WMG_RS08585.
- L-alanyl-L-threonine + H2O <=> L-alanine + L-threonine in the cytosol. Hydrolysis of L-alanyl-L-threonine (EC 3.4.11.23), encoded by WMG_RS14495 or WMG_RS08585.
- H2O + L-methionyl-L-alanine <=> L-alanine + L-methionine in the cytosol. Hydrolysis of L-methionyl-L-alanine (EC 3.4.11.23), encoded by WMG_RS14495 or WMG_RS08585.
- Glycyl-L-methionine + H2O <=> Glycine + L-methionine in the cytosol. Hydrolysis of Glycyl-L-methionine (EC 3.4.11.23), encoded by WMG_RS14495 or WMG_RS08585.
- Glycyl-L-asparagine + H2O <=> L-asparagine + Glycine in the cytosol. Hydrolysis of Glycyl-L-asparagine (EC 3.4.11.23), encoded by WMG_RS14495 or WMG_RS08585.
- Glycyl-L-aspartate + H2O <=> L-aspartate + Glycine in the cytosol. Hydrolysis of Glycyl-L-aspartate (EC 3.4.11.23), encoded by WMG_RS14495 or WMG_RS08585.
- Glycyl-L-glutamine + H2O <=> L-glutamine + Glycine in the cytosol. Hydrolysis of Glycyl-L-glutamine (EC 3.4.11.23), encoded by WMG_RS14495 or WMG_RS08585.
- Glycyl-L-glutamate + H2O <=> L-glutamate + Glycine in the cytosol. Hydrolysis of Glycyl-L-glutamate (EC 3.4.11.23), encoded by WMG_RS14495 or WMG_RS08585.
- Glycylleucine + H2O <=> Glycine + L-leucine in the cytosol. Hydrolysis of Glycylleucine (EC 3.4.11.2), encoded by WMG_RS14495 or WMG_RS08585.
- Glycylphenylalanine + H2O <=> Glycine + L-phenylalanine in the cytosol. Hydrolysis of Glycylphenylalanine (EC 3.4.11.2), encoded by WMG_RS14495 or WMG_RS08585.
- Glycylproline + H2O <=> Glycine + L-proline in the cytosol. Hydrolysis of Prolylglycine (EC 3.4.13.18), encoded by WMG_RS14495 or WMG_RS08585.
- Glycyl-L-tyrosine + H2O <=> Glycine + L-tyrosine in the cytosol. Hydrolysis of Glycyl-L-tyrosine (EC 3.4.11.23), encoded by WMG_RS14495 or WMG_RS08585.
- Gly-Cys + H2O => L-cysteine + Glycine in the cytosol. Gly-Cys aminopeptidase, encoded by WMG_RS14495 or WMG_RS08585.